# Phosphatidylethanolamine Biosynthesis PE(22:5(7Z,10Z,13Z,16Z,19Z)/18:0) (SMP0167132, PW168801)

Organism: Rattus norvegicus
Category: Metabolite Pathway / Metabolic
Propagated by homology from SMP0015785

## Description
Phosphatidylethanolamines (PE) are a class of phospholipids that incorporate a phosphoric acid headgroup into a diacylglycerol backbone. They are the second most abundant phospholipid in eukaryotic cell membranes, and contrary to phosphatidylcholine, it is concentrated with phosphatidylserine in the cell membrane's inner leaflet. In Homo sapiens, there exist two phosphatidylethanolamine biosynthesis pathways. In the visualization, all enzymes that are dark green in colour are membrane-localized. The first pathway synthesizes phosphatidylethanolamine from ethanolamine via the Kennedy pathway. First, the cytosol-localized enzyme choline/ethanolamine kinase catalyzes the conversion of choline into phosphocholine. Second, choline-phosphate cytidylyltransferase, localized to the endoplasmic reticulum membrane, catalyzes the conversion of phosphocholine to CDP-choline. Last, choline/ethanolaminephosphotransferase catalyzes phosphatidylcholine biosynthesis from CDP-choline. It requires either magnesium or manganese ions as cofactors. Phosphatidylethanolamine is also synthesized from phosphatidylserine at the mitochondrial inner membrane by phosphatidylserine decarboxylase. Phosphatidylserine, itself, is synthesized using a base-exchange reaction with phosphatidylcholine. This reaction is catalyzed by phosphatidylserine synthase which is located in the endoplasmic reticulum membrane.

## Reactions among these elements
1. Ethanolamine + Adenosine triphosphate => O-Phosphoethanolamine + Adenosine diphosphate + Hydrogen Ion; catalyst: Choline/ethanolamine kinase (Chka)
2. CDP-ethanolamine + DG(22:5(7Z,10Z,13Z,16Z,19Z)/18:0/0:0) => Cytidine monophosphate + PE(22:5(7Z,10Z,13Z,16Z,19Z)/18:0); catalyst: Choline/ethanolaminephosphotransferase
3. PC(22:5(7Z,10Z,13Z,16Z,19Z)/18:0) + L-Serine => Choline + PS(22:5(7Z,10Z,13Z,16Z,19Z)/18:0); catalyst: Phosphatidylserine synthase
4. PS(22:5(7Z,10Z,13Z,16Z,19Z)/18:0) => PE(22:5(7Z,10Z,13Z,16Z,19Z)/18:0) + Carbon dioxide; catalyst: Phosphatidylserine decarboxylase

## Proteins
Choline/ethanolamine kinase; Choline-phosphate cytidylyltransferase B; PhosphatidylSerine SYnthase; Choline/EthanolaminePhosphoTransferase

## Genes in the diagram
Etnk2, Pcyt1b, Ptdss1, Pisd, Selenoi

## Metabolites
Adenosine diphosphate; Adenosine triphosphate; Carbon dioxide; CDP-ethanolamine; Choline; Cytidine monophosphate; Cytidine triphosphate; DG(22:5(7Z,10Z,13Z,16Z,19Z)/18:0/0:0); Ethanolamine; Hydrogen Ion; L-Serine; O-Phosphoethanolamine; PC(22:5(7Z,10Z,13Z,16Z,19Z)/18:0); PE(22:5(7Z,10Z,13Z,16Z,19Z)/18:0); Phosphatidylcholine; PS(22:5(7Z,10Z,13Z,16Z,19Z)/18:0); Pyrophosphate

## References
PMID 15057822, PMID 15632090, PMID 22673903